One subsystem of iCbu641_GSM_model_Clostridium_sp_IBUN_13A (danielpgp1012/Systems-Biology), a genome-scale metabolic model of an organism or community that the file does not name: 15 reactions and 13 genes.
The model file names no subsystems; reactions are grouped by the subsystem or pathway that their identifiers have in BiGG, VMH, KEGG or MetaCyc, so a group may be only a fragment of its pathway.

1. 2-Acetolactate pyruvate-lyase (carboxylating)
   H+ + 2 Pyruvate → CO2 + 2-Acetolactate  (cytoplasm)
   Genes: CBU3289 or CBU3351 or CBU4218 or CBU4279

2. 2,3-Dihydroxy-3-methylbutanoate:NADP+ oxidoreductase (isomerizing)
   H+ + NADPH + 2-Acetolactate → NADP+ + 2,3-Dihydroxy-3-methylbutanoate  (cytoplasm)
   Genes: CBU4195

3. 2,3-Dihydroxy-3-methylbutanoate hydro-lyase
   2,3-Dihydroxy-3-methylbutanoate → H2O + 3-Methyl-2-oxobutanoic acid  (cytoplasm)
   Genes: CBU4530

4. 5,10-Methylenetetrahydrofolate:3-methyl-2-oxobutanoate
   H2O + 5,10-Methylenetetrahydrofolate + 3-Methyl-2-oxobutanoic acid → Tetrahydrofolate + 2-Dehydropantoate  (cytoplasm)
   Genes: CBU2427

5. (R)-Pantoate:NADP+ 2-oxidoreductase
   NADP+ + (R)-Pantoate ⇌ H+ + NADPH + 2-Dehydropantoate  (cytoplasm)
   Genes: CBU4404

6. ATP:pantothenate 4'-phosphotransferase
   ATP + Pantetheine → ADP + Pantetheine 4'-phosphate  (cytoplasm)
   Genes: CBU1078

7. ATP:pantetheine-4'-phosphate adenylyltransferase
   ATP + Pantetheine 4'-phosphate ⇌ Diphosphate + Dephospho-CoA  (cytoplasm)
   Genes: CBU1157

8. ATP:dephospho-CoA 3'-phosphotransferase
   ATP + Dephospho-CoA → ADP + CoA  (cytoplasm)
   Genes: CBU2225

9. ATP:pantothenate 4'-phosphotransferase
   ATP + Pantothenate → ADP + D-4'-Phosphopantothenate  (cytoplasm)
   Genes: CBU1078

10. (R)-4'-Phosphopantothenate:L-cysteine ligase
   ATP + L-Cysteine + D-4'-Phosphopantothenate → Diphosphate + AMP + (R)-4'-Phosphopantothenoyl-L-cysteine  (cytoplasm)
   Genes: CBU1166

11. N-[(R)-4'-Phosphopantothenoyl]-L-cysteine carboxy-lyase
   H+ + (R)-4'-Phosphopantothenoyl-L-cysteine → CO2 + Pantetheine 4'-phosphate  (cytoplasm)
   Genes: CBU1166

12. phosphopantothenate-cysteine ligase
   L-Cysteine + CTP + D-4'-Phosphopantothenate → Diphosphate + CMP + (R)-4'-Phosphopantothenoyl-L-cysteine  (cytoplasm)
   Genes: CBU1166

13. ATP:pantothenate 4'-phosphotransferase
   ATP + N-((R)-Pantothenoyl)-L-cysteine → ADP + (R)-4'-Phosphopantothenoyl-L-cysteine  (cytoplasm)
   Genes: CBU1078

14. [Acyl-carrier-protein] 4'-pantetheine-phosphohydrolase
   H2O + Acyl-carrier protein → Pantetheine 4'-phosphate + Apo-[acyl-carrier-protein]  (cytoplasm)

15. CoA:apo-[acyl-carrier-protein] pantetheinephosphotransferase
   CoA + Apo-[acyl-carrier-protein] → Acyl-carrier protein + Adenosine 3',5'-bisphosphate  (cytoplasm)
   Genes: CBU3403

Genes: CBU3289, CBU3351, CBU4218, CBU4279, CBU2225, CBU4530, CBU2427, CBU3403, CBU4404, CBU1078, CBU1157, CBU4195, CBU1166

Subsystem: Pantothenate and CoA biosynthesis